One subsystem of bin17.fa_assembly.RAST.mdl (vicru93/Community-scale-metabolic-modelling-in-AD), a genome-scale metabolic model of an organism or community that the file does not name: 3 reactions and 6 genes.
The model file names no subsystems; reactions are grouped by the subsystem or pathway that their identifiers have in BiGG, VMH, KEGG or MetaCyc, so a group may be only a fragment of its pathway.

reaction | equation | compartment | EC | gene rule | PMID
Sulfate adenyltransferase | H2O + ATP + GTP + Sulfate -> Phosphate + PPi + GDP + H+ + APS | cytosol | - | bin17.fa_assembly.RAST.CDS.680 and bin17.fa_assembly.RAST.CDS.680_mRNA | -
O3-acetyl-L-serine:thiosulfate 2-amino-2-carboxyethyltransferase (reducing, L-cysteine-forming) | H2S2O3 + O-Acetyl-L-serine + trdrd -> Acetate + H+ + Sulfite + L-Cysteine + trdox | cytosol | 2.5.1.47, 2.5.1.49 | bin17.fa_assembly.RAST.CDS.2007_mRNA and bin17.fa_assembly.RAST.CDS.2007 | -
Adenosine 3',5'-bisphosphate 3'-phosphohydrolase | H2O + Adenosine 3-5-bisphosphate -> Phosphate + AMP | cytosol | 3.1.3.7 | bin17.fa_assembly.RAST.CDS.1423_mRNA and bin17.fa_assembly.RAST.CDS.1423 | -

Subsystem: Cysteine Metabolism